CoA synthesis in Blautia nov ERR1022424
Subsystem of AGORA2 Blautia nov ERR1022424, a genome-scale metabolic model of Blautia nov ERR1022424, version 2.01. It holds 8 reactions and 8 genes.

- apoprotein + CoA => acyl carrier protein + H+ + adenosine 3,5-bismonophosphate(4-) in the cytosol. acyl-carrier protein synthase (EC 2.7.8.7), no gene assigned.
- 2-Dehydropantoate + H+ + NADPH <=> NADP+ + (R)-Pantoate in the cytosol. 2 dehydropantoate 2 reductase (EC 1.1.1.169), encoded by ERR1022424.contigs.RAST.CDS.473 or (ERR1022424.contigs.RAST.CDS.3172 or ERR1022424.contigs.RAST.CDS.1803 or ERR1022424.contigs.RAST.CDS.3492).
- ATP + (R)-Pantothenate => D-4-Phosphopantothenate + ADP + H+ in the cytosol. Pantothenate Kinase (EC 2.7.1.33), encoded by ERR1022424.contigs.RAST.CDS.3696.
- D-4-Phosphopantothenate + ATP + L-cysteine => N-((R)-4-Phosphopantothenoyl)-L-cysteine + AMP + H+ + Diphosphate in the cytosol. Phosphopantothenate-Cysteine Ligase (EC 6.3.2.-, 6.3.2.5), encoded by ERR1022424.contigs.RAST.CDS.3693.
- N-((R)-4-Phosphopantothenoyl)-L-cysteine + H+ => CO2 + Pantetheine 4-phosphate in the cytosol. Phosphopantothenoylcysteine Decarboxylase (EC 4.1.1.36), encoded by ERR1022424.contigs.RAST.CDS.3693 and ERR1022424.contigs.RAST.CDS.3693.
- ATP + H+ + Pantetheine 4-phosphate => Dephospho-CoA + Diphosphate in the cytosol. Phosphopantetheine Adenylyltransferase (Ec 2.7.7.3), encoded by ERR1022424.contigs.RAST.CDS.647.
- ATP + Dephospho-CoA => ADP + CoA + H+ in the cytosol. Dephospho Coenzyme A Kinase (EC 2.7.1.24), encoded by ERR1022424.contigs.RAST.CDS.3744.
- D-4-Phosphopantothenate + CTP + L-cysteine => N-((R)-4-Phosphopantothenoyl)-L-cysteine + CMP + H+ + Diphosphate in the cytosol. (R)-4-Phosphopantothenate:L-Cysteine Ligase Ec:6.3.2.5, encoded by ERR1022424.contigs.RAST.CDS.3693.

Genes: ERR1022424.contigs.RAST.CDS.3744, ERR1022424.contigs.RAST.CDS.473, ERR1022424.contigs.RAST.CDS.3172, ERR1022424.contigs.RAST.CDS.1803, ERR1022424.contigs.RAST.CDS.3492, ERR1022424.contigs.RAST.CDS.3696, ERR1022424.contigs.RAST.CDS.3693, ERR1022424.contigs.RAST.CDS.647